SRR9275315.asm1 (Gibbons-Lab/2021_microbiome_course_data): Cell Envelope Biosynthesis
Organism: an organism or community that the file does not name
44 reactions and 32 genes.
The model file names no subsystems; reactions are grouped by the subsystem or pathway that their identifiers have in BiGG, VMH, KEGG or MetaCyc, so a group may be only a fragment of its pathway.

reaction | equation | compartment | EC | gene rule | PMID
3-hydroxyacyl-[acyl-carrier-protein] dehydratase (n-C8:0) | (R)-3-Hydroxyoctanoyl-[acyl-carrier protein] -> H2O + Trans-Oct-2-enoyl-[acyl-carrier protein] | cytosol | 2.3.1.-, 2.3.1.85, 2.3.1.86, 4.2.1.58, 4.2.1.59, 4.2.1.61 | k141_162_18 | -
Enoyl-[acyl-carrier-protein] reductase (NADH) (n-C8:0) | H+ + NADH + Trans-Oct-2-enoyl-[acyl-carrier protein] -> NAD+ + Octanoyl-ACP (n-C8:0ACP) | cytosol | 2.3.1.- | k141_69_1 | -
Fatty-acyl-ACP hydrolase | H2O + Octanoyl-ACP (n-C8:0ACP) -> Acyl carrier protein + H+ + Octanoate (n-C8:0) | cytosol | 3.1.2.21 | - | -
Acyl-[acyl-carrier-protein] synthetase  (n-C14:1) | Acyl carrier protein + ATP + Tetradecenoate (n-C14:1) -> AMP + Diphosphate + Cis-tetradec-7-enoyl-[acyl-carrier protein] (n-C14:1) | cytosol | 6.2.1.20 | k141_78_29 or k141_97_118 or (k141_310_67 and k141_78_29) | -
Acyl-[acyl-carrier-protein] synthetase  (n-C16:1) | Acyl carrier protein + ATP + Hexadecenoate (n-C16:1) -> AMP + Cis-hexadec-9-enoyl-[acyl-carrier protein] (n-C16:1) + Diphosphate | cytosol | - | k141_78_29 or k141_97_118 or (k141_310_67 and k141_78_29) | -
Acyl-[acyl-carrier-protein] synthetase  (n-C12:0) | Acyl carrier protein + ATP + Dodecanoate (n-C12:0) -> AMP + Dodecanoyl-ACP (n-C12:0ACP) + Diphosphate | cytosol | 6.2.1. | k141_78_29 or k141_97_118 or (k141_310_67 and k141_78_29) | -
Acyl-[acyl-carrier-protein] synthetase  (n-C8:0) | Acyl carrier protein + ATP + Octanoate (n-C8:0) -> AMP + Octanoyl-ACP (n-C8:0ACP) + Diphosphate | cytosol | 6.2.1. | k141_78_29 or k141_97_118 or (k141_310_67 and k141_78_29) | -
D-alanine-D-alanine ligase (reversible) | 2 D-Alanine + ATP <-> ADP + D-Alanyl-D-alanine + H+ + Phosphate | cytosol | 6.3.2.4 | k141_191_33 | -
UDP-N-acetylmuramoyl-L-alanyl-D-glutamyl-meso-2,6-diaminopimeloyl-D-alanyl-D-alanine synthetase | D-Alanyl-D-alanine + ATP + UDP-N-acetylmuramoyl-L-alanyl-D-gamma-glutamyl-meso-2,6-diaminopimelate -> ADP + H+ + Phosphate + UDP-N-acetylmuramoyl-L-alanyl-D-glutamyl-meso-2,6-diaminopimeloyl-D-alanyl-D-alanine | cytosol | 6.3.2.10 | k141_139_97 | -
Phospho-N-acetylmuramoyl-pentapeptide-transferase (meso-2,6-diaminopimelate) | Undecaprenyl phosphate + UDP-N-acetylmuramoyl-L-alanyl-D-glutamyl-meso-2,6-diaminopimeloyl-D-alanyl-D-alanine -> Undecaprenyl-diphospho-N-acetylmuramoyl-L-alanyl-D-glutamyl-meso-2,6-diaminopimeloyl-D-alanyl-D-alanine + UMP | cytosol | 2.7.8.13 | k141_384_59 | -
UDP-N-acetylglucosamine-N-acetylmuramyl-(pentapeptide)pyrophosphoryl-undecaprenol N-acetylglucosamine transferase | UDP-N-acetyl-D-glucosamine + Undecaprenyl-diphospho-N-acetylmuramoyl-L-alanyl-D-glutamyl-meso-2,6-diaminopimeloyl-D-alanyl-D-alanine -> H+ + Undecaprenyl-diphospho-N-acetylmuramoyl-(N-acetylglucosamine)-L-ala-D-glu-meso-2,6-diaminopimeloyl-D-ala-D-ala + UDP | cytosol | 2.4.1.227 | k141_311_15 | -
Fatty-acid-CoA ligase (decanoate transport via vectoral Co-A coupling) | ATP [cytosol] + CoA [cytosol] + Decanoate (n-C10:0) [periplasm] + H+ [periplasm] -> AMP [cytosol] + Decanoyl-CoA (n-C10:0CoA) [cytosol] + H+ [cytosol] + Diphosphate [cytosol] | several | - | k141_283_59 or k141_91_19 or k141_94_37 or k141_97_118 | -
Fatty-acid-CoA thioesterase (decanoate) | Decanoyl-CoA (n-C10:0CoA) + H2O -> CoA + Decanoate (n-C10:0) + H+ | cytosol | 3.1.2.2 | - | -
Fatty-acid-CoA ligase (dodecanoate transport via vectoral Co-A coupling) | ATP [cytosol] + CoA [cytosol] + Dodecanoate (n-C12:0) [periplasm] + H+ [periplasm] -> AMP [cytosol] + Dodecanoyl-CoA (n-C12:0CoA) [cytosol] + H+ [cytosol] + Diphosphate [cytosol] | several | - | k141_283_59 or k141_91_19 or k141_94_37 or k141_97_118 | -
Fatty-acid-CoA thioesterase (dodecanoate) | Dodecanoyl-CoA (n-C12:0CoA) + H2O -> CoA + Dodecanoate (n-C12:0) + H+ | cytosol | 3.1.2.2 | - | -
Fatty-acid-CoA ligase (tetradecanoate transport via vectoral Co-A coupling) | ATP [cytosol] + CoA [cytosol] + H+ [periplasm] + Tetradecanoate (n-C14:0) [periplasm] -> AMP [cytosol] + H+ [cytosol] + Diphosphate [cytosol] + Tetradecanoyl-CoA (n-C14:0CoA) [cytosol] | several | - | k141_283_59 or k141_91_19 or k141_94_37 or k141_97_118 | -
Fatty-acid-CoA thioesterase (tetradecanoate) | H2O + Tetradecanoyl-CoA (n-C14:0CoA) -> CoA + H+ + Tetradecanoate (n-C14:0) | cytosol | 3.1.2.2 | - | -
Fatty-acid-CoA ligase (tetradecenoate transport via vectoral Co-A coupling) | ATP [cytosol] + CoA [cytosol] + H+ [periplasm] + Tetradecenoate (n-C14:1) [periplasm] -> AMP [cytosol] + H+ [cytosol] + Diphosphate [cytosol] + Tetradecenoyl-CoA (n-C14:1CoA) [cytosol] | several | - | k141_283_59 or k141_91_19 or k141_94_37 or k141_97_118 | -
Fatty-acid-CoA thioesterase (tetradecenoate) | H2O + Tetradecenoyl-CoA (n-C14:1CoA) -> CoA + H+ + Tetradecenoate (n-C14:1) | cytosol | - | - | -
Fatty-acid-CoA ligase (hexadecanoate transport via vectoral Co-A coupling) | ATP [cytosol] + CoA [cytosol] + H+ [periplasm] + Hexadecanoate (n-C16:0) [periplasm] -> AMP [cytosol] + H+ [cytosol] + Palmitoyl-CoA (n-C16:0CoA) [cytosol] + Diphosphate [cytosol] | several | - | k141_283_59 or k141_91_19 or k141_94_37 or k141_97_118 | -
Fatty-acid-CoA thioesterase (hexadecanoate) | H2O + Palmitoyl-CoA (n-C16:0CoA) -> CoA + H+ + Hexadecanoate (n-C16:0) | cytosol | 3.1.2.2, 3.1.2.22 | - | -
Fatty-acid-CoA ligase (hexadecenoate transport via vectoral Co-A coupling) | ATP [cytosol] + CoA [cytosol] + H+ [periplasm] + Hexadecenoate (n-C16:1) [periplasm] -> AMP [cytosol] + H+ [cytosol] + Hexadecenoyl-CoA (n-C16:1CoA) [cytosol] + Diphosphate [cytosol] | several | - | k141_283_59 or k141_91_19 or k141_94_37 or k141_97_118 | -
Fatty-acid-CoA thioesterase (hexadecenoate) | H2O + Hexadecenoyl-CoA (n-C16:1CoA) -> CoA + H+ + Hexadecenoate (n-C16:1) | cytosol | - | - | -
Fatty-acid-CoA ligase (octadecanoate transport via vectoral Co-A coupling) | ATP [cytosol] + CoA [cytosol] + H+ [periplasm] + Octadecanoate (n-C18:0) [periplasm] -> AMP [cytosol] + H+ [cytosol] + Diphosphate [cytosol] + Stearoyl-CoA (n-C18:0CoA) [cytosol] | several | - | k141_283_59 or k141_91_19 or k141_94_37 or k141_97_118 | -
Fatty-acid-CoA thioesterase (octadecanoate) | H2O + Stearoyl-CoA (n-C18:0CoA) -> CoA + H+ + Octadecanoate (n-C18:0) | cytosol | 3.1.2.2 | - | -
Fatty-acid-CoA ligase (octadecenoate transport via vectoral Co-A coupling) | ATP [cytosol] + CoA [cytosol] + H+ [periplasm] + Octadecenoate (n-C18:1) [periplasm] -> AMP [cytosol] + H+ [cytosol] + Octadecenoyl-CoA (n-C18:1CoA) [cytosol] + Diphosphate [cytosol] | several | - | k141_283_59 or k141_91_19 or k141_94_37 or k141_97_118 | -
Fatty-acid-CoA ligase (hexanoate transport via vectoral Co-A coupling) | ATP [cytosol] + CoA [cytosol] + H+ [periplasm] + Hexanoate (n-C6:0) [periplasm] -> AMP [cytosol] + H+ [cytosol] + Hexanoyl-CoA (n-C6:0CoA) [cytosol] + Diphosphate [cytosol] | several | - | k141_283_59 or k141_91_19 or k141_94_37 or k141_97_118 | -
Fatty-acid-CoA thioesterase (hexanoate) | H2O + Hexanoyl-CoA (n-C6:0CoA) -> CoA + H+ + Hexanoate (n-C6:0) | cytosol | - | - | -
Fatty-acid-CoA ligase (octanoate transport via vectoral Co-A coupling) | ATP [cytosol] + CoA [cytosol] + H+ [periplasm] + Octanoate (n-C8:0) [periplasm] -> AMP [cytosol] + H+ [cytosol] + Octanoyl-CoA (n-C8:0CoA) [cytosol] + Diphosphate [cytosol] | several | - | k141_283_59 or k141_91_19 or k141_94_37 or k141_97_118 | -
Glucosamine-1-phosphate N-acetyltransferase | Acetyl-CoA + D-Glucosamine 1-phosphate -> N-Acetyl-D-glucosamine 1-phosphate + CoA + H+ | cytosol | 2.3.1.157, 2.3.1.4 | k141_215_54 or k141_45_11 | -
UDP-N-acetylglucosamine diphosphorylase | N-Acetyl-D-glucosamine 1-phosphate + H+ + UTP -> Diphosphate + UDP-N-acetyl-D-glucosamine | cytosol | 2.7.7.23 | k141_215_54 or k141_45_11 | -
UDP-N-acetylglucosamine 1-carboxyvinyltransferase | Phosphoenolpyruvate + UDP-N-acetyl-D-glucosamine -> Phosphate + UDP-N-acetyl-3-O-(1-carboxyvinyl)-D-glucosamine | cytosol | 2.5.1.7 | k141_254_41 | -
UDP-N-acetylenolpyruvoylglucosamine reductase | H+ + NADPH + UDP-N-acetyl-3-O-(1-carboxyvinyl)-D-glucosamine -> NADP+ + UDP-N-acetylmuramate | cytosol | 1.3.1.98 | k141_278_323 | -
UDP-N-acetylmuramoyl-L-alanine synthetase | L-Alanine + ATP + UDP-N-acetylmuramate -> ADP + H+ + Phosphate + UDP-N-acetylmuramoyl-L-alanine | cytosol | 6.3.2.8 | k141_311_14 or k141_384_60 | -
UDP-N-acetylmuramoyl-L-alanyl-D-glutamate synthetase | ATP + D-Glutamate + UDP-N-acetylmuramoyl-L-alanine -> ADP + H+ + Phosphate + UDP-N-acetylmuramoyl-L-alanyl-D-glutamate | cytosol | 6.3.2.9 | k141_384_60 | -
UDP-N-acetylmuramoyl-L-alanyl-D-glutamyl-meso-2,6-diaminopimelate synthetase | Meso-2,6-Diaminoheptanedioate + ATP + UDP-N-acetylmuramoyl-L-alanyl-D-glutamate -> ADP + H+ + Phosphate + UDP-N-acetylmuramoyl-L-alanyl-D-gamma-glutamyl-meso-2,6-diaminopimelate | cytosol | 6.3.2.13 | k141_384_58 | -
UTP-glucose-1-phosphate uridylyltransferase (irreversible) | D-Glucose 1-phosphate + H+ + UTP -> Diphosphate + UDPglucose | cytosol | 2.7.7.64, 2.7.7.9 | k141_45_11 or k141_78_18 or k141_97_211 | -
Glutamine-fructose-6-phosphate transaminase | D-Fructose 6-phosphate + L-Glutamine -> D-Glucosamine 6-phosphate + L-Glutamate | cytosol | 2.6.1.16 | k141_173_82 or k141_336_15 | -
Phosphoglucosamine mutase | D-Glucosamine 1-phosphate <-> D-Glucosamine 6-phosphate | cytosol | 5.4.2.10 | k141_123_100 or k141_278_8 | -
Glutamate racemase | D-Glutamate <-> L-Glutamate | cytosol | 5.1.1.3 | k141_191_42 | -
Mannose-1-phosphate guanylyltransferase (GDP) | GDP + H+ + D-Mannose 1-phosphate -> GDP-D-mannose + Phosphate | cytosol | 2.7.7.22 | k141_188_34 or k141_336_11 or k141_91_20 or k141_97_211 | -
Myo-inositol 1-phosphatase | H2O + 1D-myo-Inositol 1-phosphate -> Myo-Inositol + Phosphate | cytosol | 3.1.3.25 | k141_31_166 | -
Undecaprenyl-diphosphatase | H2O + Undecaprenyl diphosphate -> H+ + Phosphate + Undecaprenyl phosphate | cytosol | - | k141_224_74 or k141_286_59 | -
Undecaprenyl-diphosphatase (periplasm) | H2O + Undecaprenyl diphosphate -> H+ + Phosphate + Undecaprenyl phosphate | extracellular space | - | k141_224_74 | -